tRNA charging in Klebsiella pneumoniae strain KP12796
Subsystem of iYL1228 strain model KP12796, a genome-scale metabolic model of Klebsiella pneumoniae strain KP12796. It holds 19 reactions and 20 genes.

reaction | equation | compartment | EC | gene rule | PMID
ARGTRS: Arginyl-tRNA synthetase | L-Arginine + ATP C10H12N5O13P3 + TRNA(Arg) -> AMP C10H12N5O7P + L-Arginyl-tRNA(Arg) + Diphosphate | cytosol | 6.1.1.19 | argS | -
ASNTRS: Asparaginyl-tRNA synthetase | L-Asparagine + ATP C10H12N5O13P3 + TRNA Asn C10H17O10PR2 -> AMP C10H12N5O7P + L-Asparaginyl-tRNA(Asn) + Diphosphate | cytosol | 6.1.1.22 | asnS | -
ASPTRS: Aspartyl-tRNA synthetase | L-Aspartate + ATP C10H12N5O13P3 + TRNA(Asp) -> AMP C10H12N5O7P + L-Aspartyl-tRNA(Asp) + Diphosphate | cytosol | 6.1.1.12, 6.1.1.23 | aspS | -
GLNTRS: Glutaminyl-tRNA synthetase | ATP C10H12N5O13P3 + L-Glutamine + TRNA(Gln) -> AMP C10H12N5O7P + L-Glutaminyl-tRNA(Gln) + Diphosphate | cytosol | 6.1.1.18 | glnS | -
GLYTRS: Glycyl-tRNA synthetase | ATP C10H12N5O13P3 + Glycine + TRNA(Gly) -> AMP C10H12N5O7P + Glycyl-tRNA(Gly) + Diphosphate | cytosol | 6.1.1.14 | glyS and glyQ | -
HISTRS: Histidyl-tRNA synthetase | ATP C10H12N5O13P3 + L-Histidine + TRNA(His) -> AMP C10H12N5O7P + L-Histidyl-tRNA(His) + Diphosphate | cytosol | 6.1.1.21 | hisS | -
ILETRS: Isoleucyl-tRNA synthetase | ATP C10H12N5O13P3 + L-Isoleucine + TRNA(Ile) -> AMP C10H12N5O7P + L-Isoleucyl-tRNA(Ile) + Diphosphate | cytosol | 6.1.1.5 | ileS | -
LEUTRS: Leucyl-tRNA synthetase | ATP C10H12N5O13P3 + L-Leucine + TRNA(Leu) -> AMP C10H12N5O7P + L-Leucyl-tRNA(Leu) + Diphosphate | cytosol | 6.1.1.4 | leuS | -
LYSTRS: Lysyl-tRNA synthetase | ATP C10H12N5O13P3 + L-Lysine + TRNA(Lys) -> AMP C10H12N5O7P + L-Lysine-tRNA (Lys) + Diphosphate | cytosol | 6.1.1.6 | lysS or lysS | -
METTRS: Methionyl-tRNA synthetase | ATP C10H12N5O13P3 + L-Methionine + TRNA(Met) -> AMP C10H12N5O7P + L-Methionyl-tRNA (Met) + Diphosphate | cytosol | 6.1.1.10 | metG | -
FMETTRS: Methionyl-tRNA formyltransferase | 10-Formyltetrahydrofolate + L-Methionyl-tRNA (Met) -> N-Formylmethionyl-tRNA + H+ + 5,6,7,8-Tetrahydrofolate | cytosol | 2.1.2.9 | fmt | -
PHETRS: Phenylalanyl-tRNA synthetase | ATP C10H12N5O13P3 + L-Phenylalanine + TRNA(Phe) -> AMP C10H12N5O7P + L-Phenylalanyl-tRNA(Phe) + Diphosphate | cytosol | 6.1.1.20 | pheT and pheS | -
PROTRS: Prolyl-tRNA synthetase | ATP C10H12N5O13P3 + L-Proline + TRNA(Pro) -> AMP C10H12N5O7P + Diphosphate + L-Prolyl-tRNA(Pro) | cytosol | 6.1.1.15 | proS | -
SERTRS: Seryl-tRNA synthetase | ATP C10H12N5O13P3 + L-Serine + TRNA(Ser) -> AMP C10H12N5O7P + Diphosphate + L-Seryl-tRNA(Ser) | cytosol | 6.1.1.11 | serS | -
SERTRS2: Seryl-tRNA synthetase (selenocystein) | ATP C10H12N5O13P3 + L-Serine + TRNA(SeCys) -> AMP C10H12N5O7P + Diphosphate + L-Seryl-tRNA(Sec) | cytosol | 6.1.1.11 | serS | -
SELCYSS: Selenocysteine synthase | Selenophosphate + L-Seryl-tRNA(Sec) -> H+ + Phosphate + L-Selenocysteinyl-tRNA(Sec) | cytosol | 2.9.1.1 | selA | -
TRPTRS: Tryptophanyl-tRNA synthetase | ATP C10H12N5O13P3 + TRNA(Trp) + L-Tryptophan -> AMP C10H12N5O7P + Diphosphate + L-Tryptophanyl-tRNA(Trp) | cytosol | 6.1.1.2 | trpS | -
TYRTRS: Tyrosyl-tRNA synthetase | ATP C10H12N5O13P3 + TRNA(Tyr) + L-Tyrosine -> AMP C10H12N5O7P + Diphosphate + L-Tyrosyl-tRNA(Tyr) | cytosol | 6.1.1.1 | tyrS | -
VALTRS: Valyl-tRNA synthetase | ATP C10H12N5O13P3 + TRNA(Val) + L-Valine -> AMP C10H12N5O7P + Diphosphate + L-Valyl-tRNA(Val) | cytosol | 6.1.1.9 | valS | -